Porphyrin Metabolism (SMP0442359)

Organism: Bacteroides timonensis AP1
Category: Metabolite Pathway / Metabolic
Propagated by homology from SMP0000953

Summary
The metabolism of porphyrin begins with with glutamic acid being processed by an ATP-driven glutamyl-tRNA synthetase by interacting with hydrogen ion and tRNA(Glu), resulting in amo, pyrophosphate and L-glutamyl-tRNA(Glu) Glutamic acid. Glutamic acid can be obtained as a result of L-glutamate metabolism pathway, glutamate / aspartate : H+ symporter GltP, glutamate:sodium symporter or a glutamate / aspartate ABC transporter . L-glutamyl-tRNA(Glu) Glutamic acid interacts with a NADPH glutamyl-tRNA reductase resulting in a NADP, a tRNA(Glu) and a (S)-4-amino-5-oxopentanoate. This compound interacts with a glutamate-1-semialdehyde aminotransferase resulting a 5-aminolevulinic acid. This compound interacts with a porphobilinogen synthase resulting in a hydrogen ion, water and porphobilinogen. The latter compound interacts with water resulting in hydroxymethylbilane synthase resulting in ammonium, and hydroxymethylbilane. Hydroxymethylbilane can either be dehydrated to produce uroporphyrinogen I or interact with a uroporphyrinogen III synthase resulting in a water molecule and a uroporphyrinogen III. Uroporphyrinogen I interacts with hydrogen ion through a uroporphyrinogen decarboxylase resulting in a carbon dioxide and a coproporphyrinogen I Uroporphyrinogen III can be metabolized into precorrin by interacting with a S-adenosylmethionine through a siroheme synthase resulting in hydrogen ion, an s-adenosylhomocysteine and a precorrin-1. On the other hand, Uroporphyrinogen III interacts with hydrogen ion through a uroporphyrinogen decarboxylase resulting in a carbon dioxide and a Coproporphyrinogen III. Precorrin-1 reacts with a S-adenosylmethionine through a siroheme synthase resulting in a S-adenosylhomocysteine and a Precorrin-2. The latter compound is processed by a NAD dependent uroporphyrin III C-methyltransferase [multifunctional] resulting in a NADH and a sirohydrochlorin. This compound then interacts with Fe 2+ uroporphyrin III C-methyltransferase [multifunctional] resulting in a hydrogen ion and a siroheme. The siroheme is then processed in sulfur metabolism pathway. Uroporphyrinogen III can be processed in anaerobic or aerobic condition. Anaerobic: Uroporphyrinogen III interacts with an oxygen molecule, a hydrogen ion through a coproporphyrinogen III oxidase resulting in water, carbon dioxide and protoporphyrinogen IX. The latter compound then interacts with an 3 oxygen molecule through a protoporphyrinogen oxidase resulting in 3 hydrogen peroxide and a Protoporphyrin IX Aerobic: Uroporphyrinogen III reacts with S-adenosylmethionine through a coproporphyrinogen III dehydrogenase resulting in carbon dioxide, 5-deoxyadenosine, L-methionine and protoporphyrinogen IX. The latter compound interacts with a meanquinone through a protoporphyrinogen oxidase resulting in protoporphyrin IX. The protoporphyrin IX interacts with Fe 2+ through a ferrochelatase resulting in a hydrogen ion and a ferroheme b. The ferroheme b can either be incorporated into the oxidative phosphorylation as a cofactor of the enzymes involved in that pathway or it can interact with hydrogen peroxide through a catalase HPII resulting in a heme D. Heme D can then be incorporated into the oxidative phosphyrlation pathway as a cofactor of the enzymes involved in that pathway. Ferroheme b can also interact with water and a farnesyl pyrophosphate through a heme O synthase resulting in a release of pyrophosphate and heme O. Heme O is then incorporated into the Oxidative phosphorylation pathway.